Path2Models BMID000000142046: Glucosinolate biosynthesis
Organism: Desulfosporosinus orientis (strain ATCC 19365 / DSM 765 / NCIMB 8382 / VKM B-1628)
3 reactions and 5 genes.
The model assigns no subsystems; reactions are grouped by the KEGG pathway of their KEGG reaction, so a group may be only a fragment of its pathway. Arrows are two-way because the pipeline did not curate directions.

reaction | equation | compartment | EC | gene rule | PMID
L-Valine:2-oxoglutarate aminotransferase | 3-methyl-2-oxobutanoate + L-glutamate ⇌ L-valine zwitterion + 2-oxoglutarate | intracellular | 2.6.1.42, 2.6.1.6 | Desor_1461 or Desor_3546 or Desor_1054 or Desor_4266 or MetaCyc_GHQZ_3385_MONOMER | -
L-Isoleucine:2-oxoglutarate aminotransferase | 2-oxoglutarate + L-isoleucine zwitterion ⇌ (S)-3-methyl-2-oxovalerate + L-glutamate | intracellular | 2.6.1.42, 2.6.1.67 | Desor_1461 or Desor_3546 or Desor_1054 or MetaCyc_GHQZ_3385_MONOMER | -
L-Leucine:2-oxoglutarate aminotransferase | 4-methyl-2-oxopentanoate + L-glutamate ⇌ L-leucine zwitterion + 2-oxoglutarate | intracellular | 2.6.1.42, 2.6.1.6, 2.6.1.67 | Desor_1461 or Desor_3546 or Desor_1054 or MetaCyc_GHQZ_3385_MONOMER | -

Genes: Desor_1461, Desor_3546, Desor_1054, Desor_4266, MetaCyc_GHQZ_3385_MONOMER